Path2Models BMID000000141451: Arachidonic acid metabolism
Organism: Bradyrhizobium japonicum USDA 6
3 reactions and 11 genes.
The model assigns no subsystems; reactions are grouped by the KEGG pathway of their KEGG reaction, so a group may be only a fragment of its pathway. Arrows are two-way because the pipeline did not curate directions.

1. Glutathione: 15-HPETE oxidoreductase (MNXR17089_i), EC 1.11.1.9
   15(S)-HPETE(1-) + 2 glutathione <-> glutathione disulfide(2-) + H2O + 15(S)-HETE(1-)  (intracellular)
   Genes: BJ6T_26880 or BJ6T_56540

2. Glutathione: 5-HPETE oxidoreductase (MNXR60350_i), EC 1.11.1.9
   2 glutathione + 5(S)-HPTE <-> glutathione disulfide(2-) + H2O + 5-hydroxy-6E,8Z,11Z,14Z-icosatetraenoate  (intracellular)
   Genes: BJ6T_26880 or BJ6T_56540

3. (5-Glutamyl)-peptide:amino-acid 5-glutamyltransferase (MNXR59551_i), EC 2.3.2.2
   H(+) + an L-amino acid + leukotriene C4 <-> 5-L-glutamyl amino acid + leukotriene D4  (intracellular)
   Genes: BJ6T_05520 or BJ6T_07640 or BJ6T_22590 or BJ6T_33930 or BJ6T_68960 or BJ6T_71150 or BJ6T_74320 or BJ6T_76190 or BJ6T_88500

Genes: BJ6T_26880, BJ6T_56540, BJ6T_05520, BJ6T_07640, BJ6T_22590, BJ6T_33930, BJ6T_68960, BJ6T_71150, BJ6T_74320, BJ6T_76190, BJ6T_88500